AGORA2 Enterococcus faecium UAA430: genome-scale metabolic model of Enterococcus faecium UAA430 (version 2.01)
AGORA2 reconstructs the metabolism of human-associated microbes: drafts from KBase/ModelSEED refined with the DEMETER pipeline (Heinken et al. 2023, PMID 36658342).

The model has 1075 reactions, 951 metabolites and 735 genes. Metabolites by compartment: cytosol 801, extracellular space 150.

Subsystems (reactions, genes):
- Exchange/demand reaction: 163, 113
- Transport, extracellular: 157, 176
- Glycerophospholipid metabolism: 112, 19
- Fatty acid synthesis: 101, 6
- Cell wall biosynthesis: 57, 26
- Nucleotide interconversion: 57, 31
- Glycolysis/gluconeogenesis: 29, 42
- Pentose phosphate pathway: 25, 25
- Pyrimidine synthesis: 22, 16
- Ubiquinone and other terpenoid-quinone biosynthesis: 19, 2
- Pyruvate metabolism: 18, 20
- Peptide metabolism: 18, 3
- Arginine and proline metabolism: 13, 15
- Aminosugar metabolism: 12, 13
- Methionine and cysteine metabolism: 12, 17
- Terpenoid backbone biosynthesis: 12, 5
- Fructose and mannose metabolism: 12, 11
- Pentose and glucuronate interconversions: 11, 13
- Purine synthesis: 11, 12
- Phenylalanine metabolism: 11, 13
- Folate metabolism: 11, 12
- Galactose metabolism: 10, 11
- NAD metabolism: 10, 8
- CoA synthesis: 9, 9
- Starch and sucrose metabolism: 9, 12
- Glycine, serine, alanine, and threonine metabolism: 8, 9
- Lysine metabolism: 7, 6
- Purine catabolism: 7, 6
- Valine, leucine, and isoleucine metabolism: 7, 4
- Plant polysaccharide degradation: 7, 4
- Pyrimidine catabolism: 7, 6
- Citric acid cycle: 7, 6
- Vitamin B12 metabolism: 6, 0
- Alanine and aspartate metabolism: 6, 8
- Reactions with no subsystem: 6, 6
- Tyrosine metabolism: 5, 8
- Glutamate metabolism: 5, 5
- Squalene and cholesterol synthesis: 5, 5
- Thiamine metabolism: 5, 6
- Propanoate metabolism: 4, 4
- Nucleotide salvage pathway: 4, 4
- Glutathione metabolism: 4, 5
- Drug metabolism: 4, 2
- Cholesterol metabolism: 4, 4
- Vitamin B6 metabolism: 4, 5
- Vitamin B2 metabolism: 4, 6
- Bile acid metabolism: 4, 2
- Glyoxylate and dicarboxylate metabolism: 3, 2
- Inositol phosphate metabolism: 3, 1
- Benzoate degradation: 2, 2
- Butanoate metabolism: 2, 1
- Fatty acid oxidation: 2, 3
- Nucleotide sugar metabolism: 2, 3
- Urea cycle: 2, 1
- ROS detoxification: 2, 2
- Phosphonate and phosphinate metabolism: 1, 1
- Ascorbate and aldarate metabolism: 1, 1
- Biotin metabolism: 1, 3
- Heme synthesis: 1, 1
- Heparan sulfate degradation: 1, 2
- tRNA Charging: 1, 1
- Miscellaneous: 1, 0
- Selenoamino acid metabolism: 1, 1
- Biosynthesis of siderophore group nonribosomal peptides: 1, 2
- Aminophosphonate metabolism: 1, 1
- Oxidative phosphorylation: 1, 1
- Lipoate metabolism: 1, 1
- Lipopolysaccharide biosynthesis: 1, 1
- Others: 1, 1
- Sulfur metabolism: 1, 2
- Unassigned: 1, 3